A KEGG organism pathway
Organism: Pseudoalteromonas maricaloris SCSIO 43202 (Prokaryotes > Bacteria > other Gammaproteobacteria > Pseudoalteromonas) (part 2 of 2)
Derived from the reference map by orthology, which does not show that the pathway is active here.

## Reaction sequence 11
2) New starting compound: Pimeloyl-CoA => 8-Amino-7-oxononanoate. Pimeloyl-CoA + L-Alanine <=> 8-Amino-7-oxononanoate + CoA + CO2 (R03210, EC 2.3.1.47). Catalysed by 8-amino-7-oxononanoate synthase: CTT31_08950.
3) 8-Amino-7-oxononanoate => 7,8-Diaminononanoate. S-Adenosyl-L-methionine + 8-Amino-7-oxononanoate <=> S-Adenosyl-4-methylthio-2-oxobutanoate + 7,8-Diaminononanoate (R03231, EC 2.6.1.62). Catalysed by adenosylmethionine---8-amino-7-oxononanoate aminotransferase: CTT31_08940.
4) 7,8-Diaminononanoate => Dethiobiotin. ATP + 7,8-Diaminononanoate + CO2 <=> ADP + Orthophosphate + Dethiobiotin (R03182, EC 6.3.3.3). Catalysed by dethiobiotin synthetase: bioD (CTT31_08960).
5) Dethiobiotin => Biotin. Dethiobiotin + Sulfur donor + 2 S-Adenosyl-L-methionine + 2 e- + 2 H+ <=> Biotin + 2 L-Methionine + 2 5'-Deoxyadenosine (R01078, EC 2.8.1.6). Catalysed by biotin synthase: bioB (CTT31_08945).

## Reaction sequence 12
1) IMP => N6-(1,2-Dicarboxyethyl)-AMP. GTP + IMP + L-Aspartate <=> GDP + Orthophosphate + N6-(1,2-Dicarboxyethyl)-AMP (R01135, EC 6.3.4.4). Catalysed by adenylosuccinate synthase: CTT31_15445.
2) N6-(1,2-Dicarboxyethyl)-AMP => AMP. N6-(1,2-Dicarboxyethyl)-AMP <=> Fumarate + AMP (R01083, EC 4.3.2.2). Catalysed by adenylosuccinate lyase: CTT31_09790.
3) AMP => ADP. ATP + AMP <=> 2 ADP (R00127, EC 2.7.4.3). Catalysed by adenylate kinase: CTT31_07180.
4) ADP => ATP. ATP + NDP <=> ADP + Nucleoside triphosphate (R00331, EC 2.7.4.6). Catalysed by nucleoside-diphosphate kinase: CTT31_03060.

## Reaction sequence 13
1) Octanoyl-[acp] => [Lipoyl-carrier protein E2]-N6-octanoyl-L-lysine. Octanoyl-[acp] + Lipoyl-carrier protein E2 <=> [Lipoyl-carrier protein E2]-N6-octanoyl-L-lysine + Acyl-carrier protein (R12427, EC 2.3.1.181). Catalysed by lipoyl(octanoyl) transferase: CTT31_13580.
2) [Lipoyl-carrier protein E2]-N6-octanoyl-L-lysine => Enzyme N6-(dihydrolipoyl)lysine. [Lipoyl-carrier protein E2]-N6-octanoyl-L-lysine + [Fe-S] cluster scaffold protein carrying a [4Fe-4S]2+ cluster + 2 S-Adenosyl-L-methionine + 2 Reduced [2Fe-2S] ferredoxin + 8 H+ <=> Enzyme N6-(dihydrolipoyl)lysine + [Fe-S] cluster scaffold protein + 2 Hydrogen sulfide + 4 Fe2+ + 2 L-Methionine + 2 5'-Deoxyadenosine + 2 Oxidized [2Fe-2S] ferredoxin (R12423, EC 2.8.1.8). Catalysed by lipoyl synthase: lipA (CTT31_13585).
3) From the substrate of step 1: Octanoyl-[acp] => [Glycine cleavage system H]-N6-octanoyl-L-lysine. Octanoyl-[acp] + Glycine cleavage system H <=> [Glycine cleavage system H]-N6-octanoyl-L-lysine + Acyl-carrier protein (R12428, EC 2.3.1.181). Catalysed by lipoyl(octanoyl) transferase: CTT31_13580.
4) [Glycine cleavage system H]-N6-octanoyl-L-lysine => Dihydrolipoylprotein. [Glycine cleavage system H]-N6-octanoyl-L-lysine + [Fe-S] cluster scaffold protein carrying a [4Fe-4S]2+ cluster + 2 S-Adenosyl-L-methionine + 2 Reduced [2Fe-2S] ferredoxin + 8 H+ <=> Dihydrolipoylprotein + [Fe-S] cluster scaffold protein + 2 Hydrogen sulfide + 4 Fe2+ + 2 L-Methionine + 2 5'-Deoxyadenosine + 2 Oxidized [2Fe-2S] ferredoxin (R12424, EC 2.8.1.8). Catalysed by lipoyl synthase: lipA.

## Reaction sequence 14
1) L-Glutamate => gamma-L-Glutamyl-L-cysteine. ATP + L-Glutamate + L-Cysteine <=> ADP + Orthophosphate + gamma-L-Glutamyl-L-cysteine (R00894, EC 6.3.2.2). Catalysed by glutamate---cysteine ligase: CTT31_12220.
2) gamma-L-Glutamyl-L-cysteine => Glutathione. ATP + gamma-L-Glutamyl-L-cysteine + Glycine <=> ADP + Orthophosphate + Glutathione (R00497, EC 6.3.2.3). Catalysed by glutathione synthase: CTT31_03380, CTT31_13760.

## Reaction sequence 15 (genes listed for only part of it)
1) Malonyl-[acyl-carrier protein] => Malonyl-[acp] methyl ester. S-Adenosyl-L-methionine + Malonyl-[acyl-carrier protein] <=> S-Adenosyl-L-homocysteine + Malonyl-[acp] methyl ester (R09543, EC 2.1.1.197). Catalysed by malonyl-CoA O-methyltransferase: CTT31_08955.
2) Malonyl-[acp] methyl ester => 3-Ketoglutaryl-[acp] methyl ester. Malonyl-[acp] methyl ester + Malonyl-[acyl-carrier protein] <=> 3-Ketoglutaryl-[acp] methyl ester + CO2 + Acyl-carrier protein (R10115, EC 2.3.1.179, 2.3.1.41). Catalysed by 3-oxoacyl-[acyl-carrier-protein] synthase I: CTT31_10885; 3-oxoacyl-[acyl-carrier-protein] synthase II: CTT31_05505, fabF (CTT31_10260).
3) 3-Ketoglutaryl-[acp] methyl ester => 3-Hydroxyglutaryl-[acp] methyl ester. 3-Ketoglutaryl-[acp] methyl ester + NADPH + H+ <=> 3-Hydroxyglutaryl-[acp] methyl ester + NADP+ (R10116, EC 1.1.1.100). Catalysed by 3-oxoacyl-[acyl-carrier protein] reductase: CTT31_05485, CTT31_07300, fabG (CTT31_09870), fabG (CTT31_10270), CTT31_12870.
4) 3-Hydroxyglutaryl-[acp] methyl ester => Enoylglutaryl-[acp] methyl ester. 3-Hydroxyglutaryl-[acp] methyl ester <=> Enoylglutaryl-[acp] methyl ester + H2O (R10117, EC 4.2.1.59). Catalysed by 3-hydroxyacyl-[acyl-carrier-protein] dehydratase: CTT31_05490, fabZ (CTT31_11620), CTT31_12855, CTT31_12890.
5) Enoylglutaryl-[acp] methyl ester => Glutaryl-[acp] methyl ester. Reaction R10118. No gene is listed for this step.
6) Glutaryl-[acp] methyl ester => 3-Ketopimeloyl-[acp] methyl ester. Glutaryl-[acp] methyl ester + Malonyl-[acyl-carrier protein] <=> 3-Ketopimeloyl-[acp] methyl ester + CO2 + Acyl-carrier protein (R10119, EC 2.3.1.179, 2.3.1.41). Catalysed by 3-oxoacyl-[acyl-carrier-protein] synthase I: CTT31_10885; 3-oxoacyl-[acyl-carrier-protein] synthase II: CTT31_05505, fabF.
7) 3-Ketopimeloyl-[acp] methyl ester => 3-Hydroxypimeloyl-[acp] methyl ester. 3-Ketopimeloyl-[acp] methyl ester + NADPH + H+ <=> 3-Hydroxypimeloyl-[acp] methyl ester + NADP+ (R10120, EC 1.1.1.100). Catalysed by 3-oxoacyl-[acyl-carrier protein] reductase: CTT31_05485, CTT31_07300, fabG, CTT31_12870.
8) 3-Hydroxypimeloyl-[acp] methyl ester => Enoylpimeloyl-[acp] methyl ester. 3-Hydroxypimeloyl-[acp] methyl ester <=> Enoylpimeloyl-[acp] methyl ester + H2O (R10121, EC 4.2.1.59). Catalysed by 3-hydroxyacyl-[acyl-carrier-protein] dehydratase: CTT31_05490, fabZ, CTT31_12855, CTT31_12890.
9) Enoylpimeloyl-[acp] methyl ester => Pimeloyl-[acyl-carrier protein] methyl ester. Reaction R10122. No gene is listed for this step.
10) Pimeloyl-[acyl-carrier protein] methyl ester => Pimeloyl-[acyl-carrier protein]. Pimeloyl-[acyl-carrier protein] methyl ester + H2O <=> Pimeloyl-[acyl-carrier protein] + Methanol (R09725, EC 3.1.1.85). Catalysed by pimeloyl-[acyl-carrier protein] methyl ester esterase: bioH (CTT31_16820).

## Reaction sequence 16 (genes listed for only part of it)
1) Sulfur-carrier protein => Adenylyl-[sulfur-carrier protein]. Reaction R07459. No gene is listed for this step.
2) Adenylyl-[sulfur-carrier protein] => Thiocarboxy-[sulfur-carrier protein]. [Enzyme]-S-sulfanylcysteine + Adenylyl-[sulfur-carrier protein] + Reduced acceptor <=> AMP + Thiocarboxy-[sulfur-carrier protein] + [Enzyme]-cysteine + Acceptor (R07461, EC 2.8.1.4). Catalysed by tRNA uracil 4-sulfurtransferase: CTT31_15865.
3) New starting compound: Glycine => Iminoglycine. Glycine + Oxygen <=> Iminoglycine + Hydrogen peroxide (R07463, EC 1.4.3.19). Catalysed by glycine oxidase: CTT31_01955.
4) 1-Deoxy-D-xylulose 5-phosphate + Iminoglycine + Thiocarboxy-[sulfur-carrier protein] => 2-[(2R,5Z)-2-Carboxy-4-methylthiazol-5(2H)-ylidene]ethyl phosphate. 1-Deoxy-D-xylulose 5-phosphate + Iminoglycine + Thiocarboxy-[sulfur-carrier protein] <=> 2-[(2R,5Z)-2-Carboxy-4-methylthiazol-5(2H)-ylidene]ethyl phosphate + Sulfur-carrier protein + 2 H2O (R10247, EC 2.8.1.10). Catalysed by thiazole synthase: CTT31_01965.
5) 2-[(2R,5Z)-2-Carboxy-4-methylthiazol-5(2H)-ylidene]ethyl phosphate => 2-(2-Carboxy-4-methylthiazol-5-yl)ethyl phosphate. Reaction R09977. No gene is listed for this step.
6) New starting compound: Aminoimidazole ribotide => 4-Amino-2-methyl-5-(phosphooxymethyl)pyrimidine. Aminoimidazole ribotide + S-Adenosyl-L-methionine <=> 4-Amino-2-methyl-5-(phosphooxymethyl)pyrimidine + 5'-Deoxyadenosine + L-Methionine + Formate + CO (R03472, EC 4.1.99.17). Catalysed by phosphomethylpyrimidine synthase: CTT31_01945.
7) 4-Amino-2-methyl-5-(phosphooxymethyl)pyrimidine => 4-Amino-5-hydroxymethyl-2-methylpyrimidine diphosphate. ATP + 4-Amino-2-methyl-5-(phosphooxymethyl)pyrimidine <=> ADP + 4-Amino-5-hydroxymethyl-2-methylpyrimidine diphosphate (R04509, EC 2.7.4.7). Catalysed by hydroxymethylpyrimidine kinase / phosphomethylpyrimidine kinase / thiamine-phosphate diphosphorylase: CTT31_01970.
8) 4-Amino-5-hydroxymethyl-2-methylpyrimidine diphosphate + 2-(2-Carboxy-4-methylthiazol-5-yl)ethyl phosphate => Thiamin monophosphate. 4-Amino-5-hydroxymethyl-2-methylpyrimidine diphosphate + 2-(2-Carboxy-4-methylthiazol-5-yl)ethyl phosphate <=> Thiamin monophosphate + Diphosphate + CO2 (R10712, EC 2.5.1.3). Catalysed by hydroxymethylpyrimidine kinase / phosphomethylpyrimidine kinase / thiamine-phosphate diphosphorylase: CTT31_01970.
9) Thiamin monophosphate => Thiamin diphosphate. ATP + Thiamin monophosphate <=> ADP + Thiamin diphosphate (R00617, EC 2.7.4.16). Catalysed by thiamine-monophosphate kinase: thiL (CTT31_13640).

## Reaction sequence 17
1) L-Glutamine => Carbamoyl phosphate. 2 ATP + L-Glutamine + HCO3- + H2O <=> 2 ADP + Orthophosphate + L-Glutamate + Carbamoyl phosphate (R00575, EC 6.3.5.5). Catalysed by carbamoyl-phosphate synthase large subunit: carB (CTT31_07050); carbamoyl-phosphate synthase small subunit: CTT31_07045.
2) Carbamoyl phosphate => N-Carbamoyl-L-aspartate. Carbamoyl phosphate + L-Aspartate <=> Orthophosphate + N-Carbamoyl-L-aspartate (R01397, EC 2.1.3.2). Catalysed by aspartate carbamoyltransferase catalytic subunit: CTT31_13935, CTT31_17575.
3) N-Carbamoyl-L-aspartate => (S)-Dihydroorotate. (S)-Dihydroorotate + H2O <=> N-Carbamoyl-L-aspartate (R01993, EC 3.5.2.3). Catalysed by dihydroorotase: CTT31_12530.
4) (S)-Dihydroorotate => Orotate. (S)-Dihydroorotate + Quinone <=> Orotate + Hydroquinone (R01868, EC 1.3.5.2). Catalysed by dihydroorotate dehydrogenase: CTT31_08160.
5) Orotate + 5-Phospho-alpha-D-ribose 1-diphosphate => Orotidine 5'-phosphate. Orotidine 5'-phosphate + Diphosphate <=> Orotate + 5-Phospho-alpha-D-ribose 1-diphosphate (R01870, EC 2.4.2.10). Catalysed by orotate phosphoribosyltransferase: CTT31_03020.
6) Orotidine 5'-phosphate => UMP. Orotidine 5'-phosphate <=> UMP + CO2 (R00965, EC 4.1.1.23). Catalysed by orotidine-5'-phosphate decarboxylase: CTT31_08605.

## Reaction sequence 18 (genes listed for only part of it)
1) L-Valine <=> 3-Methyl-2-oxobutanoic acid. L-Valine + 2-Oxoglutarate <=> 3-Methyl-2-oxobutanoic acid + L-Glutamate (R01214, EC 2.6.1.42). Catalysed by branched-chain amino acid aminotransferase: CTT31_01325, CTT31_07295.
2) 3-Methyl-2-oxobutanoic acid => 2-Dehydropantoate. 5,10-Methylenetetrahydrofolate + 3-Methyl-2-oxobutanoic acid + H2O <=> Tetrahydrofolate + 2-Dehydropantoate (R01226, EC 2.1.2.11). Catalysed by 3-methyl-2-oxobutanoate hydroxymethyltransferase: panB (CTT31_15095).
3) 2-Dehydropantoate => (R)-Pantoate. (R)-Pantoate + NADP+ <=> 2-Dehydropantoate + NADPH + H+ (R02472, EC 1.1.1.169). Catalysed by 2-dehydropantoate 2-reductase: CTT31_15860.
4) New starting compound: L-Aspartate => beta-Alanine. Reaction R00489. No gene is listed for this step.
5) (R)-Pantoate + beta-Alanine => Pantothenate. ATP + (R)-Pantoate + beta-Alanine <=> AMP + Diphosphate + Pantothenate (R02473, EC 6.3.2.1). Catalysed by pantoate--beta-alanine ligase: CTT31_15100.

## Reaction sequence 19 (genes listed for only part of it)
1) Tetrahydrofolate => 5,10-Methylenetetrahydrofolate. 5,10-Methylenetetrahydrofolate + Glycine + H2O <=> Tetrahydrofolate + L-Serine (R00945, EC 2.1.2.1). Catalysed by glycine hydroxymethyltransferase: glyA (CTT31_13675).
2) 5,10-Methylenetetrahydrofolate <=> 5,10-Methenyltetrahydrofolate. 5,10-Methylenetetrahydrofolate + NADP+ <=> 5,10-Methenyltetrahydrofolate + NADPH (R01220, EC 1.5.1.5). Catalysed by methylenetetrahydrofolate dehydrogenase (NADP+) / methenyltetrahydrofolate cyclohydrolase: CTT31_11985.
3) 5,10-Methenyltetrahydrofolate <=> 10-Formyltetrahydrofolate. 5,10-Methenyltetrahydrofolate + H2O <=> 10-Formyltetrahydrofolate + H+ (R01655, EC 3.5.4.9). Catalysed by methylenetetrahydrofolate dehydrogenase (NADP+) / methenyltetrahydrofolate cyclohydrolase: CTT31_11985.
4) 10-Formyltetrahydrofolate => Tetrahydrofolate. Reaction R00943. No gene is listed for this step.

## Further reactions
1,4-Dihydroxy-2-naphthoyl-CoA => 1,4-Dihydroxy-2-naphthoate. 1,4-Dihydroxy-2-naphthoyl-CoA + H2O <=> 1,4-Dihydroxy-2-naphthoate + CoA (R07262, EC 3.1.2.28). Catalysed by 1,4-dihydroxy-2-naphthoyl-CoA hydrolase: CTT31_01510.
Demethylmenaquinol => Menaquinol. Demethylmenaquinol + S-Adenosyl-L-methionine <=> Menaquinol + S-Adenosyl-L-homocysteine (R09736, EC 2.1.1.163). Catalysed by demethylmenaquinone methyltransferase / 2-methoxy-6-polyprenyl-1,4-benzoquinol methylase: CTT31_17310.
Coproporphyrin III => Fe-coproporphyrin III. Fe-coproporphyrin III + 2 H+ <=> Coproporphyrin III + Fe2+ (R11329, EC 4.99.1.9). Catalysed by protoporphyrin/coproporphyrin ferrochelatase: CTT31_20575.
3-Hydroxy-L-kynurenine => 3-Hydroxyanthranilate. 3-Hydroxy-L-kynurenine + H2O <=> 3-Hydroxyanthranilate + L-Alanine (R02668, EC 3.7.1.3). Catalysed by kynureninase: CTT31_00230.
D-Glucose 1-phosphate => UDP-glucose. UTP + D-Glucose 1-phosphate <=> Diphosphate + UDP-glucose (R00289, EC 2.7.7.9). Catalysed by UTP--glucose-1-phosphate uridylyltransferase: galU (CTT31_02875), galU (CTT31_05680).
UDP-glucose => UDP-glucuronate. UDP-glucose + H2O + 2 NAD+ <=> UDP-glucuronate + 2 NADH + 2 H+ (R00286, EC 1.1.1.22). Catalysed by UDPglucose 6-dehydrogenase: CTT31_02720.
L-Gulonate => L-Gulono-1,4-lactone. L-Gulono-1,4-lactone + H2O <=> L-Gulonate (R02933, EC 3.1.1.17). Catalysed by gluconolactonase: CTT31_22225.
Thiamin monophosphate => Thiamine. Thiamin monophosphate + H2O <=> Thiamine + Orthophosphate (R02135, EC 3.1.3.1). Catalysed by alkaline phosphatase: CTT31_02410, CTT31_21065.
8-Amino-7-(carboxyamino)nonanoate => Dethiobiotin. 8-Amino-7-(carboxyamino)nonanoate + ATP <=> Dethiobiotin + ADP + Orthophosphate (R12934, EC 6.3.3.3). Catalysed by dethiobiotin synthetase: bioD.
Chorismate => 4-Amino-4-deoxychorismate. Chorismate + L-Glutamine <=> 4-Amino-4-deoxychorismate + L-Glutamate (R01716, EC 2.6.1.85). Catalysed by para-aminobenzoate synthetase component I: pabB (CTT31_06215).
4-Amino-4-deoxychorismate => 4-Aminobenzoate. 4-Amino-4-deoxychorismate <=> 4-Aminobenzoate + Pyruvate (R05553, EC 4.1.3.38). Catalysed by 4-amino-4-deoxychorismate lyase: pabC (CTT31_10255).
Phylloquinone => Phylloquinol. Phylloquinone + NADH + H+ <=> Phylloquinol + NAD+ (R03816, EC 1.6.5.2). Catalysed by NAD(P)H dehydrogenase (quinone): CTT31_21620; NAD(P)H dehydrogenase (quinone): CTT31_06735; NAD(P)H dehydrogenase (quinone): CTT31_21830.
Heme => Heme O. Heme + H2O + trans,trans-Farnesyl diphosphate <=> Heme O + Diphosphate (R07411, EC 2.5.1.141). Catalysed by heme o synthase: CTT31_06655, CTT31_16900.
Heme O => Heme A. Heme O + H2O + 2 Acceptor <=> Heme A + 2 Reduced acceptor (R07412, EC 1.17.99.9). Catalysed by heme a synthase: CTT31_16905.
GTP => 7,8-Dihydroneopterin 3'-triphosphate. GTP + H2O <=> 7,8-Dihydroneopterin 3'-triphosphate + Formate (R00424, EC 3.5.4.16). Catalysed by GTP cyclohydrolase IA: folE; GTP cyclohydrolase IB: CTT31_14895.
4-Methyl-5-(2-phosphooxyethyl)thiazole + 4-Amino-5-hydroxymethyl-2-methylpyrimidine diphosphate => Thiamin monophosphate. 4-Amino-5-hydroxymethyl-2-methylpyrimidine diphosphate + 4-Methyl-5-(2-phosphooxyethyl)thiazole <=> Diphosphate + Thiamin monophosphate (R03223, EC 2.5.1.3). Catalysed by hydroxymethylpyrimidine kinase / phosphomethylpyrimidine kinase / thiamine-phosphate diphosphorylase: CTT31_01970.
Menaquinone => Menaquinol. Menaquinone + H+ + NADH <=> Menaquinol + NAD+ (R02964, EC 1.6.5.2). Catalysed by NAD(P)H dehydrogenase (quinone): CTT31_21620; NAD(P)H dehydrogenase (quinone): CTT31_06735; NAD(P)H dehydrogenase (quinone): CTT31_21830.
NAD+ => NADP+. ATP + NAD+ <=> ADP + NADP+ (R00104, EC 2.7.1.23). Catalysed by NAD+ kinase: CTT31_06425.
6-Hydroxymethyl-7,8-dihydropterin diphosphate => N-[(7,8-Dihydropterin-6-yl)methyl]-4-(beta-D-ribofuranosyl)aniline 5'-phosphate. 6-Hydroxymethyl-7,8-dihydropterin diphosphate + 4-(beta-D-Ribofuranosyl)aniline 5'-phosphate <=> N-[(7,8-Dihydropterin-6-yl)methyl]-4-(beta-D-ribofuranosyl)aniline 5'-phosphate + Diphosphate (R10339, EC 2.5.1.105). Catalysed by 7,8-dihydropterin-6-yl-methyl-4-(beta-D-ribofuranosyl)aminobenzene 5'-phosphate synthase: CTT31_09680.
Dihydrofolate <=> Folate. Dihydrofolate + NAD+ <=> Folate + NADH + H+ (R02235, EC 1.5.1.3). Catalysed by dihydrofolate reductase: CTT31_14830.
Folate => Tetrahydrofolate. Tetrahydrofolate + 2 NAD+ <=> Folate + 2 NADH + 2 H+ (R00937, EC 1.5.1.3). Catalysed by dihydrofolate reductase: CTT31_14830.
Tetrahydrofolate <=> THF-L-glutamate. ATP + Tetrahydrofolate + L-Glutamate <=> ADP + Orthophosphate + THF-L-glutamate (R00942, EC 6.3.2.17). Catalysed by dihydrofolate synthase / folylpolyglutamate synthase: CTT31_05585.
Folate => Tetrahydrofolate. Tetrahydrofolate + 2 NADP+ <=> Folate + 2 NADPH + 2 H+ (R00940, EC 1.5.1.3). Catalysed by dihydrofolate reductase: CTT31_14830.
Dihydrofolate <=> Folate. Dihydrofolate + NADP+ <=> Folate + NADPH + H+ (R02236, EC 1.5.1.3). Catalysed by dihydrofolate reductase: CTT31_14830.
4-Amino-5-hydroxymethyl-2-methylpyrimidine => 4-Amino-2-methyl-5-(phosphooxymethyl)pyrimidine. ATP + 4-Amino-5-hydroxymethyl-2-methylpyrimidine <=> ADP + 4-Amino-2-methyl-5-(phosphooxymethyl)pyrimidine (R03471, EC 2.7.1.49). Catalysed by hydroxymethylpyrimidine kinase / phosphomethylpyrimidine kinase / thiamine-phosphate diphosphorylase: CTT31_01970.
Enzyme N6-(dihydrolipoyl)lysine <=> Enzyme N6-(lipoyl)lysine. Enzyme N6-(dihydrolipoyl)lysine + NAD+ <=> Enzyme N6-(lipoyl)lysine + NADH + H+ (R07618, EC 1.8.1.4). Catalysed by dihydrolipoyl dehydrogenase: lpdA (CTT31_03650), CTT31_21930.
L-Methionine => S-Adenosyl-L-methionine. Orthophosphate + Diphosphate + S-Adenosyl-L-methionine <=> ATP + L-Methionine + H2O (R00177, EC 2.5.1.6). Catalysed by S-adenosylmethionine synthetase: CTT31_00365, CTT31_14425.
Cob(I)alamin => Cobamide coenzyme. ATP + Cob(I)alamin <=> Triphosphate + Cobamide coenzyme (R01492, EC 2.5.1.17). Catalysed by cob(I)alamin adenosyltransferase: cobO.
3-(4-Hydroxyphenyl)pyruvate => Homogentisate. 3-(4-Hydroxyphenyl)pyruvate + Oxygen <=> Homogentisate + CO2 (R02521, EC 1.13.11.27). Catalysed by 4-hydroxyphenylpyruvate dioxygenase: hppD (CTT31_14230).
L-Cysteine => [Enzyme]-S-sulfanylcysteine. [Enzyme]-cysteine + L-Cysteine <=> [Enzyme]-S-sulfanylcysteine + L-Alanine (R07460, EC 2.8.1.7). Catalysed by cysteine desulfurase: CTT31_15365, CTT31_19010, CTT31_23560.
7,8-Dihydrobiopterin => Tetrahydrobiopterin. Tetrahydrobiopterin + NADP+ <=> 7,8-Dihydrobiopterin + NADPH + H+ (R11765, EC 1.5.1.3). Catalysed by dihydrofolate reductase: CTT31_14830.
THF-polyglutamate <=> THF-polyglutamate. ATP + THF-polyglutamate(n) + L-Glutamate <=> ADP + Orthophosphate + THF-polyglutamate(n+1) (R04241, EC 6.3.2.17). Catalysed by dihydrofolate synthase / folylpolyglutamate synthase: CTT31_05585.

Name of this pathway: Biosynthesis of cofactors - Pseudoalteromonas maricaloris SCSIO 43202
KEGG pathway pfli01240

## Modules complete in this genome
Riboflavin biosynthesis, plants and bacteria, GTP => riboflavin/FMN/FAD (M00125)
Tetrahydrofolate biosynthesis, GTP => THF (M00126)
Adenine ribonucleotide biosynthesis, IMP => ADP,ATP (M00049)
Pyrimidine ribonucleotide biosynthesis, UMP => UDP/UTP,CDP/CTP (M00052)
NAD biosynthesis, aspartate => quinolinate => NAD (M00115)
Ubiquinone biosynthesis, prokaryotes, chorismate (+ polyprenyl-PP) => ubiquinol (M00117)
Glutathione biosynthesis, glutamate => glutathione (M00118)
Coenzyme A biosynthesis, pantothenate => CoA (M00120)
Heme biosynthesis, plants and bacteria, glutamate => heme (M00121)
Cobalamin biosynthesis, cobyrinate a,c-diamide => cobalamin (M00122)
Biotin biosynthesis, pimeloyl-ACP/CoA => biotin (M00123)
Pyridoxal phosphate biosynthesis, erythrose-4P => pyridoxal-P (M00124)
Siroheme biosynthesis, glutamyl-tRNA => siroheme (M00846)
Lipoic acid biosynthesis, plants and bacteria, octanoyl-ACP => dihydrolipoyl-E2/H (M00881)
